One subsystem of Path2Models BMID000000140238, a genome-scale metabolic model of Edwardsiella ictaluri (strain 93-146): 3 reactions and 2 genes.
The model assigns no subsystems; reactions are grouped by the KEGG pathway of their KEGG reaction, so a group may be only a fragment of its pathway. Arrows are two-way because the pipeline did not curate directions.

- H(+) + NADH(2-) + acetyl-CoA(4-) <-> CoA + acetaldehyde + NAD(+) in the intracellular. acetaldehyde:NAD+ oxidoreductase (CoA-acetylating) (EC 1.2.1.10), encoded by NT01EI_1665 or MetaCyc_GCMY_3445_MONOMER. KEGG R00228.
- 2-Hydroxy-cis-hex-2,4-dienoate + H2O <-> 4-hydroxy-2-oxohexanoate in the intracellular. R05297 (EC 4.2.1.132, 4.2.1.80), no gene assigned. KEGG R05297, R05864.
- pyruvate + propanal <-> 4-hydroxy-2-oxohexanoate in the intracellular. R05298 (EC 4.1.3.-, 4.1.3.39), no gene assigned. KEGG R05298.

Genes: NT01EI_1665, MetaCyc_GCMY_3445_MONOMER

Subsystem: Xylene degradation